One subsystem of 2702.452 (emmamglass/bacterialvaginosis_interactions), a genome-scale metabolic model of Gardnerella vaginalis: 5 reactions and 6 genes.
The model file names no subsystems; reactions are grouped by the subsystem or pathway that their identifiers have in BiGG, VMH, KEGG or MetaCyc, so a group may be only a fragment of its pathway.
Gene identifiers with a prefix, such as gva:HMPREF0424_0663, appear to be sequence matches in KEGG and can belong to other species.

- 2-Hydroxybutyrate + NAD <=> NADH + H+ + 2-Oxobutyrate in the cytosol. 2-Hydroxybutyrate:NAD+ oxidoreductase (EC 1.1.1.27), encoded by gva:HMPREF0424_0663 or gvg:HMPREF0421_20527.
- 2-Oxobutyrate + CoA <=> Formate + Propionyl-CoA in the cytosol. 2-Oxobutanoate formate lyase (EC 2.3.1.-, 2.3.1.54), encoded by gvg:HMPREF0421_20633.
- Propionyl-CoA + Phosphate <=> Propionyl phosphate + CoA in the cytosol. PTAALT-RXN (EC 2.3.1.-, 2.3.1.222, 2.3.1.8), encoded by gvh:HMPREF9231_0975.
- Propionate + ATP <=> ADP + Propionyl phosphate in the cytosol. ATP:propanoate phosphotransferase (EC 2.7.2.1, 2.7.2.15), encoded by gvh:HMPREF9231_0976.
- 1,2-Propanediol + NAD <=> NADH + H+ + L-Lactaldehyde in the cytosol. Propane-1,2-diol:NAD+ oxidoreductase (EC 1.1.1.77), encoded by gvh:HMPREF9231_0868.

Subsystem: Propanoate metabolism